Flavonoid, isoflavonoid, and polyphenol metabolism in Streptococcus agalactiae BSU92
Subsystem of AGORA2 Streptococcus agalactiae BSU92, a genome-scale metabolic model of Streptococcus agalactiae BSU92, version 2.01. It holds 16 reactions and 12 genes.

reaction | equation | compartment | EC | gene rule | PMID
AMZMT: S-Adenosyl-L-methionine:zymosterol C-methyltransferase | S-Adenosyl-L-methionine + zymosterol <=> S-Adenosyl-L-homocysteine + Fecosterol + H+ | cytosol | - | SAG0108_RS119270 or WP_000158597.1 | -
CARTNLMT: S-Adenosyl-L-methionine: Cycloartenol Methyltransferase | S-Adenosyl-L-methionine + Cycloartenol <=> 24-Methylenecycloartanol + S-Adenosyl-L-homocysteine + H+ | cytosol | - | SAG0108_RS119270 or WP_000158597.1 | -
SMTHFMT: S-Adenosyl-L-methionine:5,7,4-trihydroxyflavone 4-O-methyltransferase | S-Adenosyl-L-methionine + Apigenin <=> Acacetin + S-Adenosyl-L-homocysteine + H+ | cytosol | - | SAG0108_RS113800 or WP_000244914.1 | -
HCCOAHCLT: hydroxycinnamoyl-CoA:anthocyanidin 3,5-diglucoside 5-O-glucoside-6-O-hydroxycinnamoyltransferase | Caffeoyl-CoA + Pelargonidin 3,5-di-beta-D-glucoside <=> CoA + H+ + Pelargonidin 3-glucoside 5-caffeoylglucoside | cytosol | - | SAG0108_RS112785 | -
HCCOAHCMLT: hydroxycinnamoyl-CoA:anthocyanidin 3,5-diglucoside 5-O-glucoside-6-O-hydroxycinnamoyltransferase | Caffeoyl-CoA + Delphinidin 3,5-diglucoside <=> CoA + Delphinidin 3-glucoside 5-caffoyl-glucoside + H+ | cytosol | - | SAG0108_RS112785 | -
HCCOAHCT: hydroxycinnamoyl-CoA:anthocyanidin 3,5-diglucoside 5-O-glucoside-6-O-hydroxycinnamoyltransferase | 4-coumaroyl-CoA(4-) + Pelargonidin 3,5-di-beta-D-glucoside <=> Pelargonidin 3-O-beta-D-glucoside 5-O-(6-coumaroyl-beta-D-glucoside) + CoA | cytosol | - | SAG0108_RS112785 | -
HCLCOAHCT: hydroxycinnamoyl-CoA:anthocyanidin 3,5-diglucoside 5-O-glucoside-6-O-hydroxycinnamoyltransferase | 4-coumaroyl-CoA(4-) + Delphinidin 3,5-diglucoside <=> Delphinidin 3-O-beta-D-glucoside 5-O-(6-coumaroyl-beta-D-glucoside) + CoA | cytosol | - | SAG0108_RS112785 | -
HCMLCOAHCLT: hydroxycinnamoyl-CoA:anthocyanidin 3,5-diglucoside 5-O-glucoside-6-O-hydroxycinnamoyltransferase | Caffeoyl-CoA + Cyanin <=> Cyanidin 3-glucoside 5-caffeoylglucoside + CoA + H+ | cytosol | - | SAG0108_RS112785 | -
HCMLCOAHCT: hydroxycinnamoyl-CoA:anthocyanidin 3,5-diglucoside 5-O-glucoside-6-O-hydroxycinnamoyltransferase | 4-coumaroyl-CoA(4-) + Cyanin <=> Cyanidin 3-O-beta-D-glucoside 5-O-(6-coumaroyl-beta-D-glucoside) + CoA | cytosol | - | SAG0108_RS112785 | -
MNDLTOR: (R)-mandelate:NAD+ 2-oxidoreductase | NAD+ + (R)-Mandelate <=> Benzoylformate + H+ + NADH | cytosol | - | WP_000542448.1 or SAG0108_RS111690 | -
RCTRNLOR: (R)-(+)-Citronellal:NAD+ Oxidoreductase | H2O + NAD+ + (R)-(+)-Citronellal <=> Citronellate + 2 H+ + NADH | cytosol | - | WP_000542448.1 or SAG0108_RS111690 | -
SCTRNLOR: (S)-(-)-Citronellal:NAD+ Oxidoreductase | H2O + NAD+ + (S)-3,7-Dimethyloct-6-enal <=> Citronellate + 2 H+ + NADH | cytosol | - | SAG0108_RS111690 or WP_000542448.1 | -
TMCOR: thiomorpholine-3-carboxylate:NADP+ 5,6-oxidoreductase | NADP+ + Thiomorpholine 3-carboxylate <=> 3,4-Dehydrothiomorpholine-3-carboxylate + H+ + NADPH | cytosol | - | QOR44_RS05405 [WP_000766628.1] or WP_000673645.1 | -
TMRPNCOR: thiomorpholine-3-carboxylate:NAD+ 5,6-oxidoreductase | NAD+ + Thiomorpholine 3-carboxylate <=> 3,4-Dehydrothiomorpholine-3-carboxylate + H+ + NADH | cytosol | - | WP_000673645.1 or QOR44_RS05405 [WP_000766628.1] | -
VXNTHNNI: violaxanthin-neoxanthin isomerase (epoxide-opening) | Violaxanthin <=> Neoxanthin | cytosol | - | SAG0108_RS116085 or WP_000049272.1 or WP_000675284.1 | -
VXTHNNXI: violaxanthin-neoxanthin isomerase (epoxide-opening) | 9-cis-Neoxanthin <=> 9-cis-Violaxanthin | cytosol | - | SAG0108_RS116085 or WP_000675284.1 or WP_000049272.1 | -